Cardiolipin Biosynthesis CL(i-12:0/17:0/i-17:0/21:0) (SMP0665268)

Organism: Rattus norvegicus
Category: Metabolite Pathway / Metabolic
Propagated by homology from SMP0224759

Summary
Cardiolipin (CL) is an important component of the inner mitochondrial membrane where it constitutes about 20% of the total lipid composition. It is essential for the optimal function of numerous enzymes that are involved in mitochondrial energy metabolism (Wikipedia). Cardiolipin biosynthesis occurs mainly in the mitochondria, but there also exists an alternative synthesis route for CDP-diacylglycerol that takes place in the endoplasmic reticulum. This second route may supplement this pathway. All membrane-localized enzymes are coloured dark green in the image. First, dihydroxyacetone phosphate (or glycerone phosphate) from glycolysis is used by the cytosolic enzyme glycerol-3-phosphate dehydrogenase [NAD(+)] to synthesize sn-glycerol 3-phosphate. Second, the mitochondrial outer membrane enzyme glycerol-3-phosphate acyltransferase esterifies an acyl-group to the sn-1 position of sn-glycerol 3-phosphate to form 1-acyl-sn-glycerol 3-phosphate (lysophosphatidic acid or LPA). Third, the enzyme 1-acyl-sn-glycerol-3-phosphate acyltransferase converts LPA into phosphatidic acid (PA or 1,2-diacyl-sn-glycerol 3-phosphate) by esterifying an acyl-group to the sn-2 position of the glycerol backbone. PA is then transferred to the inner mitochondrial membrane to continue cardiolipin synthesis. Fourth, magnesium-dependent phosphatidate cytidylyltransferase catalyzes the conversion of PA into CDP-diacylglycerol. Fifth, CDP-diacylglycerol--glycerol-3-phosphate 3-phosphatidyltransferase synthesizes phosphatidylglycerophosphate (PGP). Sixth, phosphatidylglycerophosphatase and protein-tyrosine phosphatase dephosphorylates PGP to form phosphatidylglycerol (PG). Last, cardiolipin synthase catalyzes the synthesis of cardiolipin by transferring a phosphatidyl group from a second CDP-diacylglycerol to PG. It requires a divalent metal cation cofactor.

References
PMID 15057822, PMID 22673903, PMID 15489334, PMID 15632090